AGORA2 Escherichia coli O104 H4 str H112180280: Pyrimidine synthesis
Organism: Escherichia coli O104 H4 str H112180280
23 reactions and 22 genes.

reaction | equation | compartment | EC | gene rule | PMID
Carbamoyl-Phosphate Synthase (Glutamine-Hydrolysing) | 2 ATP + L-glutamine + H2O + Bicarbonate -> 2 ADP + Carbamoyl phosphate + L-glutamate + 2 H+ + phosphate | cytosol | 6.3.5.5 | 1042804.3.4162_1.peg or 1042804.3.4163_4.peg | -
aspartate carbamoyltransferase | L-aspartate + Carbamoyl phosphate -> N-Carbamoyl-L-aspartate + H+ + phosphate | cytosol | 2.1.3.2 | 1042804.3.4381_5.peg | -
Dihydroorotase | (S)-dihydroorotate + H2O <-> N-Carbamoyl-L-aspartate + H+ | cytosol | 3.5.2.3 | 1042804.3.715_6.peg | -
CTP Synthase (Glutamine) | ATP + L-glutamine + H2O + UTP -> ADP + CTP + L-glutamate + 2 H+ + phosphate | cytosol | 6.3.4.2 | 1042804.3.4524_19.peg | -
dihydoorotic acid dehydrogenase (quinone8) | (S)-dihydroorotate + Ubiquinone-8 -> Orotate + Ubiquinol-8 | cytosol | 1.3.5.2 | 1042804.3.422_12.peg | -
Orotidine-5-phosphate pyrophosphate phosphoribosyltransferase | Orotate + 5-Phospho-alpha-D-ribose 1-diphosphate -> Orotidine 5-phosphate + Diphosphate | cytosol | 2.4.2.10 | 1042804.3.2813_13.peg | -
Orotidine-5-Phosphate Decarboxylase | H+ + Orotidine 5-phosphate -> CO2 + UMP | cytosol | 4.1.1.23 | 1042804.3.978_14.peg | -
dihydroorotic acid (menaquinone-8) | (S)-dihydroorotate + Menaquinone 8 -> Menaquinol 8 + Orotate | cytosol | 1.3.5.2 | 1042804.3.422_12.peg | -
Uridine Kinase (ATP:Uridine) | ATP + Uridine -> ADP + H+ + UMP | cytosol | 2.7.1.213, 2.7.1.48 | GQU_RS0214215 or WP_001295424.1 or (GQU_RS0217860 or WP_000808376.1) | -
cytidine kinase (dCTP:Cytidine) | Cytidine + dCTP -> CMP + dCDP + H+ | cytosol | 2.7.1.48 | GQU_RS0214215 or (WP_000808376.1 or GQU_RS0217860) | -
cytidine kinase (dUTP:Cytidine) | Cytidine + dUTP -> CMP + dUDP + H+ | cytosol | 2.7.1.48 | GQU_RS0214215 or (WP_000808376.1 or GQU_RS0217860) | -
cytidine kinase (dATP:Cytidine) | Cytidine + dATP -> CMP + dADP + H+ | cytosol | 2.7.1.48 | GQU_RS0214215 or (GQU_RS0217860 or WP_000808376.1) | -
cytidine kinase (dGTP:Cytidine) | Cytidine + dGTP -> CMP + dGDP + H+ | cytosol | 2.7.1.48 | GQU_RS0214215 or (WP_000808376.1 or GQU_RS0217860) | -
cytidine kinase (dTTP:Cytidine) | Cytidine + dTTP -> CMP + dTDP + H+ | cytosol | 2.7.1.48 | GQU_RS0214215 or (WP_000808376.1 or GQU_RS0217860) | -
uridine kinase (GTP:Uridine) | GTP + Uridine -> GDP + H+ + UMP | cytosol | 2.7.1.48 | GQU_RS0214215 or WP_001295424.1 or (GQU_RS0217860 or WP_000808376.1) | -
uridine kinase (ITP:Uridine) | ITP(3-) + Uridine -> H+ + IDP(3-) + UMP | cytosol | 2.7.1.48 | GQU_RS0214215 or WP_001295424.1 or (GQU_RS0217860 or WP_000808376.1) | -
uridine kinase (UTP:Uridine) | Uridine + UTP -> H+ + UDP + UMP | cytosol | 2.7.1.48 | GQU_RS0214215 or (WP_000808376.1 or GQU_RS0217860) | -
uridine kinase (dCTP:Uridine) | dCTP + Uridine -> dCDP + H+ + UMP | cytosol | 2.7.1.48 | GQU_RS0214215 or (WP_000808376.1 or GQU_RS0217860) | -
uridine kinase (dUTP:Uridine) | dUTP + Uridine -> dUDP + H+ + UMP | cytosol | 2.7.1.48 | GQU_RS0214215 or (WP_000808376.1 or GQU_RS0217860) | -
uridine kinase (dATP:Uridine) | dATP + Uridine -> dADP + H+ + UMP | cytosol | 2.7.1.48 | GQU_RS0214215 or (GQU_RS0217860 or WP_000808376.1) | -
uridine kinase (dGTP:Uridine) | dGTP + Uridine -> dGDP + H+ + UMP | cytosol | 2.7.1.48 | GQU_RS0214215 or (GQU_RS0217860 or WP_000808376.1) | -
uridine kinase (dTTP:Uridine) | dTTP + Uridine -> dTDP + H+ + UMP | cytosol | 2.7.1.48 | GQU_RS0214215 or (GQU_RS0217860 or WP_000808376.1) | -
yUMP synthetase | alpha-D-Ribose 5-phosphate + uracil <-> H2O + Pseudouridine 5-phosphate | cytosol | 4.2.1.70 | (GQU_RS0215405 and GQU_RS0220225) or (GQU_RS0201880 and (GQU_RS0208210 or WP_000846343.1) and GQU_RS0214790 and GQU_RS0209320 and GQU_RS0208455 and (GQU_RS0216895 or WP_000079112.1)) | -